One subsystem of Listeria_grayi_DSM_20601 (opencobra/cobratoolbox), a genome-scale metabolic model of Listeria grayi DSM 20601: 23 reactions and 22 genes.

1. acetylornithine transaminase, EC 2.6.1.11
   N(2)-acetyl-L-ornithine + 2-Oxoglutarate <-> 2-acetamido-5-oxopentanoate + L-glutamate(1-)  (cytosol)
   Genes: 525367.9.peg.292

2. glutamate 5-kinase, EC 2.7.2.11
   ATP + L-glutamate(1-) -> ADP + L-Glutamate 5-phosphate  (cytosol)
   Genes: 525367.9.peg.177

3. Glutamate-5-semialdehyde dehydrogenase, reversible
   L-Glutamate 5-phosphate + proton + Nicotinamide adenine dinucleotide phosphate - reduced <-> L-Glutamate 5-semialdehyde + Nicotinamide adenine dinucleotide phosphate + hydrogenphosphate  (cytosol)
   Genes: 525367.9.peg.178

4. ornithine transacetylase, EC 2.3.1.35
   N(2)-acetyl-L-ornithine + L-glutamate(1-) <-> N-acetyl-L-glutamate(2-) + Ornithine  (cytosol)
   Genes: 525367.9.peg.253 or 525367.9.peg.290

5. acetylglutamate kinase, EC 2.7.2.8
   N-acetyl-L-glutamate(2-) + ATP -> N-acetyl-L-gamma-glutamyl phosphate(3-) + ADP  (cytosol)
   Genes: 525367.9.peg.291

6. amidase, EC 3.5.1.4
   4-Guanidinobutanamide + Water -> 4-Guanidinobutanoate + Ammonium  (cytosol)
   Genes: 525367.9.peg.1183

7. amidase, EC 3.5.1.11, 3.5.1.4
   Water + 2-Phenylacetamide -> Ammonium + phenylacetate  (cytosol)
   Genes: 525367.9.peg.1183

8. amidase, EC 3.5.1.4
   Acetamide + Water -> acetate + Ammonium  (cytosol)
   Genes: 525367.9.peg.1183

9. amidase, EC 3.5.1.4
   Acrylamide + Water -> acrylate + Ammonium  (cytosol)
   Genes: 525367.9.peg.1183

10. Arginine deiminase
   L-argininium(1+) + Water -> L-citrulline + Ammonium  (cytosol)
   Genes: 525367.9.peg.1964

11. N-(omega)-Hydroxyarginine,NADPH:oxygen oxidoreductase (nitric-oxide-forming)
   Nicotinamide adenine dinucleotide phosphate - reduced + 2 N-(omega)-Hydroxyarginine + 2 O2 <-> 2 L-citrulline + 2 Water + proton + Nicotinamide adenine dinucleotide phosphate + 2 Nitric oxide  (cytosol)
   Genes: 525367.9.peg.111

12. arginine decarboxylase, EC 4.1.1.19
   L-argininium(1+) + proton -> agmatinium(2+) + carbon dioxide  (cytosol)
   Genes: 525367.9.peg.1863

13. Agmantine deiminase
   agmatinium(2+) + Water -> N-Carbamoylputrescine + Ammonium  (cytosol)
   Genes: 525367.9.peg.387

14. Carbamate kinase
   ATP + carbon dioxide + Ammonium -> ADP + Carbamoyl phosphate + 2 proton  (cytosol)
   Genes: 525367.9.peg.1375 or 525367.9.peg.388

15. N-acetylornithine carbamoyltransferase
   N(2)-acetyl-L-ornithine + Carbamoyl phosphate -> N-Acetyl-L-citrulline + hydrogenphosphate  (cytosol)
   Genes: 525367.9.peg.293

16. L-Erythro-4-Hydroxyglutamate:2-Oxoglutarate Aminotransferase, EC 2.6.1.23
   2-Oxoglutarate + erythro-4-hydroxy-L-glutamate(1-) -> 4-hydroxy-2-oxoglutarate(2-) + L-glutamate(1-)  (cytosol)
   Genes: 525367.9.peg.1744 or 525367.9.peg.2380 or 525367.9.peg.680

17. 2-dehydro-3-deoxy-phosphogluconate aldolase, EC 4.1.3.16, 4.1.3.42
   4-hydroxy-2-oxoglutarate(2-) <-> glyoxylate + pyruvate  (cytosol)
   Genes: 525367.9.peg.1303 or (525367.9.peg.1303 and 525367.9.peg.1324)

18. methylthioadenosine nucleosidase, EC 3.2.2.16, 3.2.2.9
   5-Methylthioadenosine + Water -> 5-Methylthio-D-ribose + Adenine  (cytosol)
   Genes: 525367.9.peg.407

19. Nitric Oxide Synthase (Intermediate Forming), EC 1.14.13.39
   L-argininium(1+) + proton + Nicotinamide adenine dinucleotide phosphate - reduced + O2 -> Water + Nicotinamide adenine dinucleotide phosphate + N-(omega)-Hydroxyarginine  (cytosol)
   Genes: 525367.9.peg.111

20. L-ProlineNADP+ 5-oxidoreductase
   Nicotinamide adenine dinucleotide phosphate + L-proline <-> 1-Pyrroline-5-carboxylate + 2 proton + Nicotinamide adenine dinucleotide phosphate - reduced  (cytosol)
   Genes: 525367.9.peg.2139

21. L-ProlineNAD+ 5-Oxidoreductase, EC 1.5.1.2, 1.5.99.8
   Nicotinamide adenine dinucleotide + L-proline -> 1-Pyrroline-5-carboxylate + 2 proton + Nicotinamide adenine dinucleotide - reduced  (cytosol)
   Genes: 525367.9.peg.2139

22. Spermidine acetyltransferase, EC 2.3.1.57
   Acetyl-CoA + Spermidine -> N(1)-acetylspermidinium(2+) + Coenzyme A + proton  (cytosol)
   Genes: 525367.9.peg.25

23. Spermidine acetyltransferase (N8), EC 2.3.1.57, 2.6.1.29
   Acetyl-CoA + Spermidine -> Coenzyme A + proton + N(8)-acetylspermidinium(2+)  (cytosol)
   Genes: 525367.9.peg.25

Genes: 525367.9.peg.291, 525367.9.peg.293, 525367.9.peg.292, 525367.9.peg.387, 525367.9.peg.1183, 525367.9.peg.1964, 525367.9.peg.1863, 525367.9.peg.1375, 525367.9.peg.388, 525367.9.peg.1303, 525367.9.peg.1324, 525367.9.peg.1744, 525367.9.peg.2380, 525367.9.peg.680, 525367.9.peg.178, 525367.9.peg.177, 525367.9.peg.407, 525367.9.peg.111, 525367.9.peg.253, 525367.9.peg.290, 525367.9.peg.2139, 525367.9.peg.25

Subsystem: Arginine and proline metabolism